One subsystem of AGORA2 Klebsiella pneumoniae subsp pneumoniae WGLW5, a genome-scale metabolic model of Klebsiella pneumoniae subsp pneumoniae WGLW5, version 2.01: 9 reactions and 10 genes.
Reactions are grouped by the subsystem they have in other AGORA2 strains.

1. Ferrochelatase, Cytosol
   Fe2+ + Protoporphyrin → 2 H+ + Protoheme  (cytoplasm)
   Genes: HMPREF1308_RS23875

2. Heme O synthase, EC 2.5.1.-
   Farnesyl diphosphate + H2O + Protoheme → Heme O + Diphosphate  (cytoplasm)
   Genes: HMPREF1308_RS24210

3. glutamate-1-semialdehyde aminotransferase, EC 5.4.3.8
   L-Glutamate 1-semialdehyde ⇌ 5-Amino-4-oxopentanoate  (cytoplasm)
   Genes: HMPREF1308_RS25290

4. Porphobilinogen Synthase, EC 4.2.1.24
   2 5-Amino-4-oxopentanoate → 2 H2O + H+ + Porphobilinogen  (cytoplasm)
   Genes: HMPREF1308_RS24580 or WP_002917672.1

5. Hydroxymethylbilane Synthase, EC 2.5.1.61, 4.3.1.8
   H2O + 4 Porphobilinogen → Hydroxymethylbilane + 4 Ammonium  (cytoplasm)
   Genes: HMPREF1308_RS05280

6. Uroporphyrinogen-Iii Synthase, EC 4.2.1.75
   Hydroxymethylbilane → H2O + Uroporphyrinogen III  (cytoplasm)
   Genes: HMPREF1308_RS05285 or WP_002883380.1

7. Uroporphyrinogen Decarboxylase (Uroporphyrinogen Iii), EC 4.1.1.37
   4 H+ + Uroporphyrinogen III → 4 CO2 + Coproporphyrinogen III  (cytoplasm)
   Genes: HMPREF1308_RS04935

8. Coproporphyrinogen Oxidase (O2 Required), EC 1.3.3.3
   Coproporphyrinogen III + 2 H+ + O2 → 2 CO2 + 2 H2O + Protoporphyrinogen IX  (cytoplasm)
   Genes: HMPREF1308_RS12210

9. uroporphyrinogen decarboxylase (uroporphyrinogen I), EC 4.1.1.37
   UroporphyrinogenI + 4 H+ → 4 CO2 + Coproporphyrinogen I  (cytoplasm)
   Genes: HMPREF1308_RS04935

Subsystem: Heme synthesis